Path2Models BMID000000140453: Arginine and proline metabolism
Organism: Methanosarcina mazei (strain ATCC BAA-159 / DSM 3647 / Goe1 / Go1 / JCM 11833 / OCM 88)
36 reactions and 59 genes.
The model assigns no subsystems; reactions are grouped by the KEGG pathway of their KEGG reaction, so a group may be only a fragment of its pathway. Arrows are two-way because the pipeline did not curate directions.

reaction | equation | compartment | EC | gene rule | PMID
MNXR782_i: 2-(Nomega-L-arginino)succinate arginine-lyase (fumarate-forming) | L-argininium(1+) + fumarate(2-) ⇌ (N(omega)-L-arginino)succinate(1-) | intracellular | 4.3.2.1 | argH [MM_2307] or MetaCyc_GCK2_2363_MONOMER | -
MNXR783_i: L-Citrulline:L-aspartate ligase (AMP-forming) | H(+) + diphosphate(3-) + AMP + (N(omega)-L-arginino)succinate(1-) ⇌ L-citrulline zwitterion + ATP + L-aspartate(1-) | intracellular | 6.3.4.5 | MM_RS00200 [MM_0037] or MetaCyc_GCK2_37_MONOMER | -
MNXR3940_i: Carbamoyl-phosphate:L-ornithine carbamoyltransferase | H(+) + L-citrulline zwitterion + phosphate ⇌ L-ornithinium(1+) + carbamoyl phosphate(2-) | intracellular | 2.1.3.3 | argF [MM_0145] or MetaCyc_GCK2_151_MONOMER | -
MNXR33559_i: N2-Acetyl-L-ornithine:L-glutamate N-acetyltransferase | L-ornithinium(1+) + N-acetyl-L-glutamate(2-) ⇌ N(2)-acetyl-L-ornithine zwitterion + L-glutamate | intracellular | 2.3.1.35 | argJ [MM_0474] or MetaCyc_GCK2_491_MONOMER | -
MNXR30610_i: N2-Acetyl-L-ornithine:2-oxoglutarate aminotransferase | 2-oxoglutarate + N(2)-acetyl-L-ornithine zwitterion ⇌ 2-acetamido-5-oxopentanoate + L-glutamate | intracellular | 2.6.1.11 | MM_RS07280 [MM_1406] or MetaCyc_GCK2_1444_MONOMER | -
MNXR571_i: N-acetyl-L-glutamate-5-semialdehyde:NADP+ 5-oxidoreductase (phosphrylating) | H(+) + N-acetyl-L-gamma-glutamyl phosphate(3-) + NADPH ⇌ 2-acetamido-5-oxopentanoate + NADP(+) + phosphate | intracellular | 1.2.1.38 | argC [MM_0476] or MetaCyc_GCK2_493_MONOMER | -
MNXR33333_i: L-Glutamate:NADP+ oxidoreductase (deaminating) | H2O + NADP(+) + L-glutamate ⇌ H(+) + NH4(+) + 2-oxoglutarate + NADPH | intracellular | 1.4.1.13, 1.4.1.2, 1.4.1.3, 1.4.1.4 | MM_RS01935 [MM_0357] or MM_RS19340 [MM_3297] or MM_RS01335 [MM_0243] or gltA [MM_0664] or MM_RS09350 [MM_1802] or MM_RS12280 [MM_2368] or MetaCyc_GCK2_3363_MONOMER or MetaCyc_GCK2_371_MONOMER or MetaCyc_GCK2_3362_MONOMER or MetaCyc_GCK2_680_MONOMER or MetaCyc_GCK2_992_MONOMER or MetaCyc_GCK2_993_MONOMER or MetaCyc_GCK2_994_MONOMER | -
MNXR32818_i: L-glutamate:NAD+ oxidoreductase (deaminating) | H2O + NAD(+) + L-glutamate ⇌ H(+) + NADH(2-) + NH4(+) + 2-oxoglutarate | intracellular | 1.4.1.2, 1.4.1.3, 1.4.1.4 | MM_RS01935 [MM_0357] or MM_RS19340 [MM_3297] or MM_RS01335 [MM_0243] or gltA [MM_0664] or MM_RS09350 [MM_1802] or MM_RS12280 [MM_2368] | -
MNXR59766_i: L-erythro-4-hydroxyglutamate:2-oxoglutarate aminotransferase | 2-oxoglutarate + 4-hydroxy-L-glutamate(1-) ⇌ L-glutamate + D-4-hydroxy-2-oxoglutarate | intracellular | 2.6.1.1, 2.6.1.23 | MM_RS01335 [MM_0243] or MM_RS09350 [MM_1802] or MM_RS12280 [MM_2368] | -
MNXR59767_i: D-Aspartate:2-oxoglutarate aminotransferase | 4-hydroxy-L-glutamate(1-) + oxaloacetate ⇌ D-4-hydroxy-2-oxoglutarate + D-aspartate(1-) | intracellular | 2.6.1.21 | MM_RS01335 [MM_0243] or MM_RS09350 [MM_1802] or MM_RS12280 [MM_2368] | -
MNXR32767_i: L-Glutamate:ammonia ligase (ADP-forming) | H(+) + L-glutamine zwitterion + ADP + phosphate ⇌ NH4(+) + ATP + L-glutamate | intracellular | 6.3.1.2 | glnA [MM_0964] or MetaCyc_GCK2_3253_MONOMER or MetaCyc_GCK2_990_MONOMER | -
MNXR30582_i: acetyl-CoA:L-glutamate N-acetyltransferase | H(+) + CoA + N-acetyl-L-glutamate(2-) ⇌ acetyl-CoA(4-) + L-glutamate | intracellular | 2.1.4.1, 2.3.1.1 | argJ [MM_0474] or MM_RS05385 [MM_1035] or MM_RS07850 [MM_1519] or MetaCyc_GCK2_491_MONOMER or MetaCyc_GCK2_1061_MONOMER or MetaCyc_GCK2_1559_MONOMER | -
MNXR4515_i: acetyl-CoA:putrescine N-acetyltransferase | H(+) + N-acetylputrescinium + CoA ⇌ putrescine + acetyl-CoA(4-) | intracellular | 2.3.1.57 | MM_RS01000 [MM_0180] or MetaCyc_GCK2_191_MONOMER | -
MNXR558_i: Agmatine amidinohydrolase | H2O + agmatinium(2+) ⇌ urea + putrescine | intracellular | 3.5.3.11 | speB [MM_0923] or MetaCyc_GCK2_947_MONOMER | -
MNXR3986_i: L-ornithine carboxy-lyase (putrescine-forming) | H(+) + L-ornithinium(1+) ⇌ putrescine + CO(2) | intracellular | 4.1.1.17 | MM_RS16560 [MM_3185] or MetaCyc_GCK2_3250_MONOMER | -
MNXR778_i: L-arginine carboxy-lyase (agmatine-forming) | H(+) + L-argininium(1+) ⇌ CO(2) + agmatinium(2+) | intracellular | 4.1.1.19 | MM_RS01570 [MM_0286] or MM_RS13435 [MM_2595] or MetaCyc_GCK2_300_MONOMER or MetaCyc_GCK2_2654_MONOMER | -
MNXR1064_i: ATP:carbamate phosphotransferase | 2 H(+) + carbamoyl phosphate(2-) + ADP ⇌ CO(2) + NH4(+) + ATP | intracellular | 2.7.2.2 | - | -
MNXR3985_i: L-ornithine ammonia-lyase (cyclizing; L-proline-forming) | L-ornithinium(1+) ⇌ L-proline + NH4(+) | intracellular | 4.3.1.12 | ala [MM_0097] | -
MNXR5481_i: Creatinine iminohydrolase | H(+) + creatinine + H2O ⇌ NH4(+) + N-methylhydantoin | intracellular | 3.5.4.1, 3.5.4.21 | MM_RS16160 [MM_3105] | -
MNXR6117_i: N-Methylimidazolidine-2,4-dione amidohydrolase (ATP-hydrolysing) | 2 H(+) + N-carbamoylsarcosinate + ADP + phosphate ⇌ N-methylhydantoin + 2 H2O + ATP | intracellular | 3.5.2.14 | MetaCyc_GCK2_68_MONOMER | -
MNXR32746_i: L-Glutamine amidohydrolase | H2O + L-glutamine zwitterion ⇌ NH4(+) + L-glutamate | intracellular | 1.4.1.13, 1.4.7.1, 3.5.1.2, 3.5.1.38, 4.3.3.6, 6.3.5.4, 6.3.5.5 | glnA [MM_0964] or MetaCyc_GCK2_2490_MONOMER or MetaCyc_GCK2_38_MONOMER or MetaCyc_GCK2_39_MONOMER or MetaCyc_GCK2_680_MONOMER or MetaCyc_GCK2_992_MONOMER or MetaCyc_GCK2_993_MONOMER or MetaCyc_GCK2_994_MONOMER or MetaCyc_GCK2_2866_MONOMER | -
MNXR32778_i: ATP:L-glutamate 5-phosphotransferase | ATP + L-glutamate ⇌ L-gamma-glutamyl phosphate(2-) + ADP | intracellular | 2.7.2.11 | proB [MM_0818] or MetaCyc_GCK2_842_MONOMER | -
MNXR2454_i: L-glutamate-5-semialdehyde:NADP+ 5-oxidoreductase (phosphorylating) | H(+) + L-gamma-glutamyl phosphate(2-) + NADPH ⇌ L-glutamic 5-semialdehyde zwitterion + NADP(+) + phosphate | intracellular | 1.2.1.41 | MM_RS04290 [MM_0819] or MetaCyc_GCK2_843_MONOMER | -
MNXR2453_i: R03314 | H(+) + H2O + (S)-1-pyrroline-5-carboxylate ⇌ L-glutamic 5-semialdehyde zwitterion | intracellular | - | - | -
MNXR55820_i: L-Proline:NADP+ 5-oxidoreductase | 2 H(+) + (S)-1-pyrroline-5-carboxylate + NADPH ⇌ L-proline + NADP(+) | intracellular | 1.5.1.2 | proC [MM_0817] or MetaCyc_GCK2_841_MONOMER | -
MNXR3012_i: trans-4-Hydroxy-L-proline:NADP+ 5-oxidoreductase | H(+) + H(+) + NADPH + 1-pyrroline-3-hydroxy-5-carboxylate ⇌ NADP(+) + trans-4-hydroxy-L-proline zwitterion | intracellular | 1.5.1.12, 1.5.1.2 | proC [MM_0817] | -
MNXR3011_i: trans-4-Hydroxy-L-proline:NAD+ 5-oxidoreductase | H(+) + H(+) + NADH(2-) + 1-pyrroline-3-hydroxy-5-carboxylate ⇌ NAD(+) + trans-4-hydroxy-L-proline zwitterion | intracellular | 1.5.1.12, 1.5.1.2 | proC [MM_0817] | -
MNXR59472_i: trans-4-Hydroxy-L-proline:(acceptor) oxidoreductase | H(+) + FADH2 + 1-pyrroline-3-hydroxy-5-carboxylate ⇌ trans-4-hydroxy-L-proline zwitterion + FAD | intracellular | 1.5.-.-, 1.5.1.12, 1.5.99.8 | proC [MM_0817] | -
MNXR4062_i: L-Proline:NAD+ 5-oxidoreductase | H(+) + H(+) + NADH(2-) + (S)-1-pyrroline-5-carboxylate ⇌ L-proline + NAD(+) | intracellular | 1.5.1.2, 1.5.99.8 | proC [MM_0817] | -
MNXR337_i: 4-aminobutanal:NAD+ 1-oxidoreductase | H2O + 4-ammoniobutanal + NAD(+) ⇌ 2 H(+) + NADH(2-) + 4-aminobutanoate | intracellular | 1.2.1.-, 1.2.1.19, 1.2.1.3 | MM_RS00260 [MM_0048] | -
MNXR14923_i: 4-Aminobutyraldehyde:NAD+ oxidoreductase | H2O + 4-ammoniobutanal + NADP(+) ⇌ 2 H(+) + 4-aminobutanoate + NADPH | intracellular | 1.2.1.3 | MM_RS00260 [MM_0048] | -
MNXR3689_i: N4-Acetylaminobutanal:NAD+ oxidoreductase | 2 H(+) + NADH(2-) + 4-acetamidobutanoate ⇌ 4-acetamidobutanal + H2O + NAD(+) | intracellular | 1.2.1.3 | MM_RS00260 [MM_0048] or MetaCyc_GCK2_48_MONOMER | -
MNXR56693_i: L-proline:(acceptor) oxidoreductase | H(+) + AH2 + (S)-1-pyrroline-5-carboxylate ⇌ L-proline + an oxidized electron acceptor | intracellular | 1.5.99.8 | proC [MM_0817] | -
MNXR6538_i: N-Acetylputrescine acetylhydrolase | putrescine + acetate ⇌ N-acetylputrescinium + H2O | intracellular | 3.5.1.62 | MM_RS01000 [MM_0180] | -
MNXR437_i: N2-Acetyl-L-ornithine amidohydrolase | H2O + N(2)-acetyl-L-ornithine zwitterion ⇌ L-ornithinium(1+) + acetate | intracellular | 3.5.1.14, 3.5.1.16 | argJ [MM_0474] | -
MNXR382_i: ATP:N-acetyl-L-glutamate 5-phosphotransferase | ATP + N-acetyl-L-glutamate(2-) ⇌ N-acetyl-L-gamma-glutamyl phosphate(3-) + ADP | intracellular | 2.7.2.8 | argB [MM_1220] or MetaCyc_GCK2_1250_MONOMER | -

Genes: MM_RS00200, MetaCyc_GCK2_37_MONOMER, argH, MetaCyc_GCK2_2363_MONOMER, MM_RS01935, MM_RS19340, MM_RS01335, gltA, MM_RS09350, MM_RS12280, MetaCyc_GCK2_3363_MONOMER, MetaCyc_GCK2_371_MONOMER, MetaCyc_GCK2_3362_MONOMER, MetaCyc_GCK2_680_MONOMER, MetaCyc_GCK2_992_MONOMER, MetaCyc_GCK2_993_MONOMER, MetaCyc_GCK2_994_MONOMER, glnA, MetaCyc_GCK2_3253_MONOMER, MetaCyc_GCK2_990_MONOMER, argF, MetaCyc_GCK2_151_MONOMER, argJ, MM_RS05385, MM_RS07850, MetaCyc_GCK2_491_MONOMER, MetaCyc_GCK2_1061_MONOMER, MetaCyc_GCK2_1559_MONOMER, argB, MetaCyc_GCK2_1250_MONOMER, argC, MetaCyc_GCK2_493_MONOMER, MM_RS07280, MetaCyc_GCK2_1444_MONOMER, proC, MetaCyc_GCK2_841_MONOMER, MM_RS01570, MM_RS13435, MetaCyc_GCK2_300_MONOMER, MetaCyc_GCK2_2654_MONOMER, speB, MetaCyc_GCK2_947_MONOMER, MM_RS16560, MetaCyc_GCK2_3250_MONOMER, proB, MetaCyc_GCK2_842_MONOMER, MM_RS04290, MetaCyc_GCK2_843_MONOMER, MM_RS00260, MM_RS01000, MetaCyc_GCK2_191_MONOMER, MetaCyc_GCK2_48_MONOMER, ala, MM_RS16160, MetaCyc_GCK2_2490_MONOMER, MetaCyc_GCK2_38_MONOMER, MetaCyc_GCK2_39_MONOMER, MetaCyc_GCK2_2866_MONOMER, MetaCyc_GCK2_68_MONOMER